# Cardiolipin Biosynthesis CL(18:2(9Z,11Z)/16:0/20:4(5Z,8Z,11Z,14Z)/16:1(9Z)) (PW299622)

Organism: Mus musculus
Category: Metabolic
Propagated by homology from PW218134

## Description
Cardiolipin (CL) is an important component of the inner mitochondrial membrane where it constitutes about 20% of the total lipid composition. It is essential for the optimal function of numerous enzymes that are involved in mitochondrial energy metabolism (Wikipedia). Cardiolipin biosynthesis occurs mainly in the mitochondria, but there also exists an alternative synthesis route for CDP-diacylglycerol that takes place in the endoplasmic reticulum. This second route may supplement this pathway. All membrane-localized enzymes are coloured dark green in the image. First, dihydroxyacetone phosphate (or glycerone phosphate) from glycolysis is used by the cytosolic enzyme glycerol-3-phosphate dehydrogenase [NAD(+)] to synthesize sn-glycerol 3-phosphate. Second, the mitochondrial outer membrane enzyme glycerol-3-phosphate acyltransferase esterifies an acyl-group to the sn-1 position of sn-glycerol 3-phosphate to form 1-acyl-sn-glycerol 3-phosphate (lysophosphatidic acid or LPA). Third, the enzyme 1-acyl-sn-glycerol-3-phosphate acyltransferase converts LPA into phosphatidic acid (PA or 1,2-diacyl-sn-glycerol 3-phosphate) by esterifying an acyl-group to the sn-2 position of the glycerol backbone. PA is then transferred to the inner mitochondrial membrane to continue cardiolipin synthesis. Fourth, magnesium-dependent phosphatidate cytidylyltransferase catalyzes the conversion of PA into CDP-diacylglycerol. Fifth, CDP-diacylglycerol--glycerol-3-phosphate 3-phosphatidyltransferase synthesizes phosphatidylglycerophosphate (PGP). Sixth, phosphatidylglycerophosphatase and protein-tyrosine phosphatase dephosphorylates PGP to form phosphatidylglycerol (PG). Last, cardiolipin synthase catalyzes the synthesis of cardiolipin by transferring a phosphatidyl group from a second CDP-diacylglycerol to PG. It requires a divalent metal cation cofactor.

## Proteins
Glycerol-3-phosphate dehydrogenase [NAD(+)], cytoplasmic (Gpd1, P13707); Glycerol-3-phosphate dehydrogenase [NAD(+)], cytoplasmic (Gpd1, Q5DTS5); 1-Acyl-sn-glycerol-3-phosphate acyltransferase epsilon (Agpat5, Q9D1E8); 1-acyl-sn-glycerol-3-phosphate acyltransferase epsilon (Agpat5, Q8CGN6); Phosphatidate cytidylyltransferase 2 (Cds2, Q99L43); Phosphatidate cytidylyltransferase 2 (Cds2, Q6NSU1); CDP-diacylglycerol--glycerol-3-phosphate 3-phosphatidyltransferase, mitochondrial (Pgs1, Q8BHF7); CDP-diacylglycerol--glycerol-3-phosphate 3-phosphatidyltransferase, mitochondrial (Pgs1, Q8R4R7); Phosphatidylglycerophosphatase and protein-tyrosine phosphatase 1 (Ptpmt1, Q66GT5); Phosphatidylglycerophosphatase and protein-tyrosine phosphatase 1 (Ptpmt1, Q9D622); Glycerol-3-phosphate acyltransferase; Cardiolipin synthase

## Genes in the diagram
Gpam, Crls1

## Metabolites
(9Z,11Z)-Octadecadienoyl-CoA; CDP-DG(20:4(5Z,8Z,11Z,14Z)/16:1(9Z)); Coenzyme A; Cytidine monophosphate; Cytidine triphosphate; Dihydroxyacetone phosphate; Glycerol 3-phosphate; Hydrogen Ion; NAD; NADH; PG(16:0/16:0); Phosphate; Pyrophosphate; Water

## Reactions among these elements
1. Dihydroxyacetone phosphate + NADH => Glycerol 3-phosphate + NAD; enzyme: Glycerol-3-phosphate dehydrogenase [NAD(+)], cytoplasmic (Gpd1)